Cardiolipin Biosynthesis CL(i-13:0/i-16:0/19:0/a-25:0) (SMP0443300)

Organism: Homo sapiens
Category: Metabolite Pathway / Metabolic

Description
Cardiolipin (CL) is an important component of the inner mitochondrial membrane where it constitutes about 20% of the total lipid composition. It is essential for the optimal function of numerous enzymes that are involved in mitochondrial energy metabolism (Wikipedia). Cardiolipin biosynthesis occurs mainly in the mitochondria, but there also exists an alternative synthesis route for CDP-diacylglycerol that takes place in the endoplasmic reticulum. This second route may supplement this pathway. All membrane-localized enzymes are coloured dark green in the image. First, dihydroxyacetone phosphate (or glycerone phosphate) from glycolysis is used by the cytosolic enzyme glycerol-3-phosphate dehydrogenase [NAD(+)] to synthesize sn-glycerol 3-phosphate. Second, the mitochondrial outer membrane enzyme glycerol-3-phosphate acyltransferase esterifies an acyl-group to the sn-1 position of sn-glycerol 3-phosphate to form 1-acyl-sn-glycerol 3-phosphate (lysophosphatidic acid or LPA). Third, the enzyme 1-acyl-sn-glycerol-3-phosphate acyltransferase converts LPA into phosphatidic acid (PA or 1,2-diacyl-sn-glycerol 3-phosphate) by esterifying an acyl-group to the sn-2 position of the glycerol backbone. PA is then transferred to the inner mitochondrial membrane to continue cardiolipin synthesis. Fourth, magnesium-dependent phosphatidate cytidylyltransferase catalyzes the conversion of PA into CDP-diacylglycerol. Fifth, CDP-diacylglycerol--glycerol-3-phosphate 3-phosphatidyltransferase synthesizes phosphatidylglycerophosphate (PGP). Sixth, phosphatidylglycerophosphatase and protein-tyrosine phosphatase dephosphorylates PGP to form phosphatidylglycerol (PG). Last, cardiolipin synthase catalyzes the synthesis of cardiolipin by transferring a phosphatidyl group from a second CDP-diacylglycerol to PG. It requires a divalent metal cation cofactor.

References
PMID 16678169, PMID 21173190, PMID 22409430, PMID 18238778, PMID 16460752, PMID 24549054, PMID 7772607, PMID 14702039, PMID 17974005